Glycolysis/gluconeogenesis in Salmonella enterica subsp enterica serovar Montevideo str CT 02035327
Subsystem of AGORA2 Salmonella enterica subsp enterica serovar Montevideo str CT 02035327, a genome-scale metabolic model of Salmonella enterica subsp enterica serovar Montevideo str CT 02035327, version 2.01. It holds 36 reactions and 38 genes.

1. 6-phospho-beta-glucosidase, EC 3.2.1.86
   H2O + Salicin 6-phosphate → 2-(Hydroxymethyl)phenol + D-Glucose 6-phosphate  (cytosol)
   Genes: SEEM5327_RS41455

2. alpha-D-Glucose 6-phosphate ketol-isomerase, EC 5.3.1.9
   D-Glucose 6-phosphate ⇌ beta-D-glucose 6-phosphate  (cytosol)
   Genes: SEEM5327_RS33085

3. beta-D-Glucose 6-phosphate ketol-isomerase, EC 5.3.1.9
   beta-D-glucose 6-phosphate ⇌ D-Fructose 6-phosphate  (cytosol)
   Genes: SEEM5327_RS33085

4. Phosphofructokinase, EC 2.7.1.11
   ATP + D-Fructose 6-phosphate → ADP + D-Fructose 1,6-bisphosphate + H+  (cytosol)
   Genes: 882862.3.4108_23.peg or 882862.3.790_22.peg

5. Fructose-Bisphosphate Aldolase, EC 4.1.2.13
   D-Fructose 1,6-bisphosphate ⇌ Dihydroxyacetone phosphate + Glyceraldehyde 3-phosphate  (cytosol)
   Genes: 882862.3.3097_4.peg or 882862.3.3773_5.peg or 882862.3.4178_5.peg

6. Triose-Phosphate Isomerase, EC 5.3.1.1
   Dihydroxyacetone phosphate ⇌ Glyceraldehyde 3-phosphate  (cytosol)
   Genes: 882862.3.809_45.peg

7. Glyceraldehyde-3-Phosphate Dehydrogenase, EC 1.2.1.12, 1.2.1.59
   Glyceraldehyde 3-phosphate + NAD+ + phosphate ⇌ 3-Phospho-D-glyceroyl phosphate + H+ + NADH  (cytosol)

8. Acylphosphatase, EC 3.6.1.7
   3-Phospho-D-glyceroyl phosphate + H2O → 3-Phospho-D-glycerate + H+ + phosphate  (cytosol)
   Genes: SEEM5327_RS40880

9. Phosphoglycerate Kinase, EC 2.7.2.3
   3-Phospho-D-glycerate + ATP ⇌ 3-Phospho-D-glyceroyl phosphate + ADP  (cytosol)
   Genes: 882862.3.3772_30.peg

10. D-Glyceraldehyde-3-phosphate:NADP+ oxidoreductase(phosphorylating), EC 1.2.1.13, 1.2.1.59
   Glyceraldehyde 3-phosphate + NADP+ + phosphate ⇌ 3-Phospho-D-glyceroyl phosphate + H+ + NADPH  (cytosol)
   Genes: 882862.3.2331_12.peg

11. Phosphoglycerate Mutase, EC 5.4.2.1, 5.4.2.11, 5.4.2.12
   D-Glycerate 2-phosphate ⇌ 3-Phospho-D-glycerate  (cytosol)
   Genes: 882862.3.2392_33.peg or 882862.3.865_33.peg

12. Fructose-Bisphosphatase, EC 3.1.3.11
   D-Fructose 1,6-bisphosphate + H2O → D-Fructose 6-phosphate + phosphate  (cytosol)
   Genes: 882862.3.2206_8.peg or 882862.3.3763_10.peg or 882862.3.813_10.peg

13. Glucose-6-Phosphate Isomerase, EC 5.3.1.9
   D-Glucose 6-phosphate ⇌ D-Fructose 6-phosphate  (cytosol)
   Genes: 882862.3.1999_27.peg

14. Phosphoglucomutase, EC 5.4.2.2, 5.4.2.5, 5.4.2.8
   D-Glucose 1-phosphate ⇌ D-Glucose 6-phosphate  (cytosol)
   Genes: SEEM5327_RS24980

15. Salicin 6 phosphate glucohydrolase, EC 3.2.1.86
   H2O + Salicin 6-phosphate → 2-(Hydroxymethyl)phenol + beta-D-glucose 6-phosphate  (cytosol)
   Genes: SEEM5327_RS41455

16. Arbutin 6-phosphate glucohydrolase, EC 3.2.1.86
   Arbutin 6-phosphate + H2O → D-Glucose 6-phosphate + Hydroquinone  (cytosol)
   Genes: SEEM5327_RS41455

17. Arbutin 6-phosphate glucohydrolase, EC 3.2.1.86
   Arbutin 6-phosphate + H2O → beta-D-glucose 6-phosphate + Hydroquinone  (cytosol)
   Genes: SEEM5327_RS41455

18. alcohol dehydrogenase (ethanol), EC 1.1.1.1, 1.1.1.71
   Ethanol + NAD+ ⇌ Acetaldehyde + H+ + NADH  (cytosol)
   Genes: SEEM5327_RS26125 or SEEM5327_RS26665 or SEEM5327_RS29235 or SEEM5327_RS34405

19. Aldehyde Dehydrogenase (Acetaldehyde, NAD), EC 1.2.1.3, 1.2.1.5
   Acetaldehyde + H2O + NAD+ → Acetate + 2 H+ + NADH  (cytosol)
   Genes: SEEM5327_RS41075

20. Acetyl Coenzyme A Synthetase, EC 6.2.1.1
   Acetate + ATP + CoA → Acetyl-CoA + AMP + Diphosphate  (cytosol)
   Genes: SEEM5327_RS33340

21. pyruvate dehydrogenase (dihydrolipoamide) reversible, EC 2.3.1.12
   S-Acetyldihydrolipoamide + CoA ⇌ Acetyl-CoA + dihydrolipoamide  (cytosol)
   Genes: SEEM5327_RS35680

22. pyruvate dehydrogenase (dihydrolipoamide dehydrogenase), EC 1.8.1.4
   dihydrolipoamide + NAD+ → H+ + lipoamide + NADH  (cytosol)
   Genes: SEEM5327_RS36320

23. Thiamin diphosphate carboxylase
   Acetaldehyde + Thiamine diphosphate ⇌ Hydroxy ethyl Thiamin diphosphate  (cytosol)
   Genes: SEEM5327_RS25695

24. 6-phospho-beta-glucosidase, EC 3.2.1.86
   6-Phospho-beta-D-glucosyl-(1,4)-D-glucose + H2O → D-Glucose 6-phosphate + D-glucose  (cytosol)
   Genes: SEEM5327_RS41455

25. aldose 1-epimerase (glucose), reversible, EC 5.1.3.3
   beta D-glucose ⇌ D-glucose  (cytosol)
   Genes: SEEM5327_RS27530

26. Hexokinase (D-Glucose:ATP), EC 2.7.1.1, 2.7.1.2
   ATP + D-glucose → ADP + D-Glucose 6-phosphate + H+  (cytosol)
   Genes: SEEM5327_RS25705

27. Enolase, EC 4.2.1.11
   D-Glycerate 2-phosphate ⇌ H2O + Phosphoenolpyruvate  (cytosol)
   Genes: 882862.3.3894_3.peg

28. Pyruvate Kinase, EC 2.7.1.40
   ADP + H+ + Phosphoenolpyruvate → ATP + Pyruvate  (cytosol)
   Genes: 882862.3.3335_36.peg or 882862.3.4059_36.peg

29. L-Lactate Dehydrogenase, EC 1.1.1.27
   L-lactate + NAD+ ⇌ H+ + NADH + Pyruvate  (cytosol)
   Genes: SEEM5327_RS43725

30. phosphoenolpyruvate synthase, EC 2.7.9.2
   ATP + H2O + Pyruvate → AMP + 2 H+ + Phosphoenolpyruvate + phosphate  (cytosol)
   Genes: SEEM5327_RS42900

31. fructose-1-phosphate kinase, EC 2.7.1.56
   ATP + D-Fructose 1-phosphate → ADP + D-Fructose 1,6-bisphosphate + H+  (cytosol)
   Genes: SEEM5327_RS38490 and unknown gene

32. Glucose-1-phosphatase, irreversible
   D-Glucose 1-phosphate + H2O → D-glucose + phosphate  (cytosol)
   Genes: SEEM5327_RS29710

33. glucose-1-phosphate adenylyltransferase, EC 2.7.7.27
   ATP + D-Glucose 1-phosphate + H+ → ADP alpha-D-glucoside(2-) + Diphosphate  (cytosol)
   Genes: SEEM5327_RS37580 and unknown gene

34. ATPD-glucose 6-phosphotransferase, EC 2.7.1.1
   ATP + beta D-glucose → ADP + beta-D-glucose 6-phosphate + H+  (cytosol)
   Genes: SEEM5327_RS25705

35. Phosphofructokinase, EC 2.7.1.11
   ATP + D-Tagatose 6-phosphate → ADP + H+ + D-Tagatose 1,6-biphosphate  (cytosol)
   Genes: (SEEM5327_RS38490 and unknown gene) or SEEM5327_RS27155

36. D-Glyceraldehyde:NAD+ Oxidoreductase Ec:1.2.1.3
   D-Glyceraldehyde + H2O + NAD+ ⇌ D-glycerate + 2 H+ + NADH  (cytosol)
   Genes: SEEM5327_RS41075

Genes: SEEM5327_RS41455, SEEM5327_RS33340, SEEM5327_RS40880, SEEM5327_RS26125, SEEM5327_RS26665, SEEM5327_RS29235, SEEM5327_RS34405, SEEM5327_RS41075, 882862.3.3894_3.peg, 882862.3.3097_4.peg, 882862.3.3773_5.peg, 882862.3.4178_5.peg, 882862.3.2206_8.peg, 882862.3.3763_10.peg, 882862.3.813_10.peg, SEEM5327_RS38490, SEEM5327_RS29710, SEEM5327_RS33085, SEEM5327_RS27530, 882862.3.2331_12.peg, SEEM5327_RS37580, SEEM5327_RS25705, SEEM5327_RS43725, SEEM5327_RS35680, SEEM5327_RS36320, 882862.3.4108_23.peg, 882862.3.790_22.peg, SEEM5327_RS27155, 882862.3.1999_27.peg, 882862.3.3772_30.peg, 882862.3.2392_33.peg, 882862.3.865_33.peg, SEEM5327_RS24980, SEEM5327_RS42900, 882862.3.3335_36.peg, 882862.3.4059_36.peg, SEEM5327_RS25695, 882862.3.809_45.peg